A KEGG organism pathway
Organism: Helicobacter pylori J99 (Prokaryotes > Bacteria > Campylobacterota > Helicobacter)
Projected from a reference pathway through KEGG orthologs, so not all of it need apply to this organism.

[Genes]
nth (jhp_0532): ENDONUCLEASE III [K10773; EC 3.2.2.-, 4.2.99.18]
ung (jhp_1266): URACIL-DNA GLYCOSYLASE [K03648; EC 3.2.2.27]
mutY (jhp_0130): A/G-SPECIFIC ADENINE GLYCOSYLASE [K03575; EC 3.2.2.31]
jhp_0595: putative [K21929; EC 3.2.2.27]
exoA (jhp_1415): EXODEOXYRIBONUCLEASE [K01142; EC 3.1.11.2]
recJ (jhp_0322): putative SINGLE-STRANDED-DNA-SPECIFIC EXONUCLEASE RECJ [K07462; EC 3.1.-.-]
lig (jhp_0558): DNA LIGASE [K01972; EC 6.5.1.2]

The pathway described above: Base excision repair - Helicobacter pylori J99
KEGG pathway hpj03410
Class: Genetic Information Processing > Replication and repair
